A KEGG organism pathway
Organism: Faecalitalea cylindroides (Prokaryotes > Bacteria > other Bacillota > Faecalitalea)
Genes are placed on KEGG's reference pathway by orthology. The organism may not use every step.

Reaction sequence 1
1. Acetyl-CoA <=> Acetyl phosphate. Acetyl-CoA + Orthophosphate <=> CoA + Acetyl phosphate (R00230, EC 2.3.1.8). Catalysed by phosphate acetyltransferase: EC1_02650.
2. Acetyl phosphate <=> Acetate. ATP + Acetate <=> ADP + Acetyl phosphate (R00315, EC 2.7.2.1). Catalysed by acetate kinase: EC1_14560.

Reaction sequence 2 (genes listed for only part of it)
1. CO2 + D-Ribulose 1,5-bisphosphate <=> 3-Phospho-D-glycerate. Reaction R00024. No gene is listed for this step.
2. 3-Phospho-D-glycerate <=> 3-Phospho-D-glyceroyl phosphate. ATP + 3-Phospho-D-glycerate <=> ADP + 3-Phospho-D-glyceroyl phosphate (R01512, EC 2.7.2.3). Catalysed by phosphoglycerate kinase: EC1_07570.
3. 3-Phospho-D-glyceroyl phosphate <=> D-Glyceraldehyde 3-phosphate. D-Glyceraldehyde 3-phosphate + Orthophosphate + NAD+ <=> 3-Phospho-D-glyceroyl phosphate + NADH + H+ (R01061, EC 1.2.1.12). Catalysed by glyceraldehyde 3-phosphate dehydrogenase (phosphorylating): EC1_09190.
4. D-Glyceraldehyde 3-phosphate <=> Glycerone phosphate (R01015, EC 5.3.1.1). Catalysed by triosephosphate isomerase (TIM): EC1_07560.
5. D-Glyceraldehyde 3-phosphate + Glycerone phosphate <=> D-Fructose 1,6-bisphosphate. Reaction R01068. No gene is listed for this step.
6. D-Fructose 1,6-bisphosphate <=> D-Fructose 6-phosphate. Reaction R00762. No gene is listed for this step.
7. D-Fructose 6-phosphate + D-Glyceraldehyde 3-phosphate <=> D-Erythrose 4-phosphate + D-Xylulose 5-phosphate (R01067, EC 2.2.1.1). Catalysed by transketolase: EC1_08680, EC1_08690.
8. D-Erythrose 4-phosphate + Glycerone phosphate <=> Sedoheptulose 1,7-bisphosphate. Reaction R01829. No gene is listed for this step.
9. From the product of step 7: D-Erythrose 4-phosphate + D-Fructose 6-phosphate <=> Sedoheptulose 7-phosphate + D-Glyceraldehyde 3-phosphate. Reaction R08575. No gene is listed for this step.
10. From the product of step 8: Sedoheptulose 1,7-bisphosphate <=> Sedoheptulose 7-phosphate. Reaction R01845. No gene is listed for this step.
11. Sedoheptulose 7-phosphate + D-Glyceraldehyde 3-phosphate <=> D-Ribose 5-phosphate + D-Xylulose 5-phosphate (R01641, EC 2.2.1.1). Catalysed by transketolase: EC1_08680, EC1_08690.
12. D-Ribose 5-phosphate <=> D-Ribulose 5-phosphate (R01056, EC 5.3.1.6). Catalysed by ribose 5-phosphate isomerase B: EC1_16730.
13. From the product of step 11: D-Xylulose 5-phosphate <=> D-Ribulose 5-phosphate. D-Ribulose 5-phosphate <=> D-Xylulose 5-phosphate (R01529, EC 5.1.3.1). Catalysed by ribulose-phosphate 3-epimerase: EC1_02390.
14. D-Ribulose 5-phosphate <=> D-Ribulose 1,5-bisphosphate. Reaction R01523. No gene is listed for this step.

Reaction sequence 3 (genes listed for only part of it)
1. beta-D-Glucose 6-phosphate <=> D-Glucono-1,5-lactone 6-phosphate. Reaction R02736 or R10907. No gene is listed for this step.
2. D-Glucono-1,5-lactone 6-phosphate <=> 6-Phospho-D-gluconate. Reaction R02035. No gene is listed for this step.
3. 6-Phospho-D-gluconate <=> D-Ribulose 5-phosphate. Reaction R01528 or R10221. No gene is listed for this step.
4. D-Ribulose 5-phosphate <=> D-Xylulose 5-phosphate. Reaction R01529 (EC1_02390), as in step 13 of reaction sequence 2.
5. From the product of step 3: D-Ribulose 5-phosphate <=> D-Ribose 5-phosphate. Reaction R01056 (EC1_16730), as in step 12 of reaction sequence 2.
6. D-Ribose 5-phosphate + D-Xylulose 5-phosphate <=> Sedoheptulose 7-phosphate + D-Glyceraldehyde 3-phosphate. Reaction R01641 (EC1_08680, EC1_08690), as in step 11 of reaction sequence 2.
7. Sedoheptulose 7-phosphate + D-Glyceraldehyde 3-phosphate <=> D-Erythrose 4-phosphate + D-Fructose 6-phosphate. Reaction R08575. No gene is listed for this step.
8. D-Erythrose 4-phosphate + D-Xylulose 5-phosphate <=> D-Fructose 6-phosphate + D-Glyceraldehyde 3-phosphate. Reaction R01067 (EC1_08680, EC1_08690), as in step 7 of reaction sequence 2.
9. D-Fructose 6-phosphate <=> alpha-D-Glucose 6-phosphate. alpha-D-Glucose 6-phosphate <=> D-Fructose 6-phosphate (R13199, EC 5.3.1.9). Catalysed by glucose-6-phosphate isomerase: EC1_01640; glucose-6-phosphate isomerase, archaeal: EC1_12320.
10. alpha-D-Glucose 6-phosphate <=> beta-D-Glucose 6-phosphate (R02739, EC 5.3.1.9). Catalysed by glucose-6-phosphate isomerase: EC1_01640; glucose-6-phosphate isomerase, archaeal: EC1_12320.

Further reactions
- Acetyl-CoA <=> Malonyl-CoA. ATP + Acetyl-CoA + HCO3- <=> ADP + Orthophosphate + Malonyl-CoA (R00742, EC 6.4.1.2). Catalysed by acetyl-CoA carboxylase, biotin carboxylase subunit: EC1_01340; acetyl-CoA carboxylase carboxyl transferase subunit alpha: EC1_01320; acetyl-CoA carboxylase carboxyl transferase subunit beta: EC1_01330; acetyl-CoA carboxylase biotin carboxyl carrier protein: EC1_01350.
- Acetoacetyl-CoA <=> Acetyl-CoA. 2 Acetyl-CoA <=> CoA + Acetoacetyl-CoA (R00238, EC 2.3.1.9). Catalysed by acetyl-CoA C-acetyltransferase: EC1_11740, EC1_11810.
- Acetyl-CoA <=> Pyruvate. 2 Reduced ferredoxin + Acetyl-CoA + CO2 + 2 H+ <=> 2 Oxidized ferredoxin + Pyruvate + CoA (R01196, EC 1.2.7.1). Catalysed by pyruvate-ferredoxin/flavodoxin oxidoreductase: EC1_01630.
- Acetyl-CoA <=> Pyruvate. Pyruvate + CoA + Oxidized flavodoxin <=> Acetyl-CoA + CO2 + Reduced flavodoxin (R10866, EC 1.2.8.1). Catalysed by pyruvate-ferredoxin/flavodoxin oxidoreductase: EC1_01630.
- Pyruvate <=> Phosphoenolpyruvate. ATP + Pyruvate + Orthophosphate <=> AMP + Phosphoenolpyruvate + Diphosphate (R00206, EC 2.7.9.1). Catalysed by pyruvate, orthophosphate dikinase: EC1_02250, EC1_02260.
- Isocitrate <=> cis-Aconitate. Isocitrate <=> cis-Aconitate + H2O (R01900, EC 4.2.1.3). Catalysed by aconitate hydratase: EC1_10620.
- cis-Aconitate <=> Citrate. Citrate <=> cis-Aconitate + H2O (R01325, EC 4.2.1.3). Catalysed by aconitate hydratase: EC1_10620.
- Oxaloacetate + Acetyl-CoA <=> Citrate. Citrate + CoA <=> Acetyl-CoA + H2O + Oxaloacetate (R00351, EC 2.3.3.1). Catalysed by citrate synthase: EC1_10630.
- 2-Oxoglutarate <=> L-Glutamate. L-Glutamate + NADP+ + H2O <=> 2-Oxoglutarate + Ammonia + NADPH + H+ (R00248, EC 1.4.1.13, 1.4.1.4). Catalysed by glutamate dehydrogenase (NADP+): EC1_02850; glutamate synthase (NADPH) large chain: EC1_12740; glutamate synthase (NADPH) small chain: EC1_02130, EC1_12750.
- Glycine <=> L-Serine. 5,10-Methylenetetrahydrofolate + Glycine + H2O <=> Tetrahydrofolate + L-Serine (R00945, EC 2.1.2.1). Catalysed by glycine hydroxymethyltransferase: EC1_07610.
- D-Glycerate <=> 2-Phospho-D-glycerate. D-Glycerate + ATP <=> 2-Phospho-D-glycerate + ADP (R08572, EC 2.7.1.165). Catalysed by glycerate 2-kinase: EC1_07970.
- Formate + Tetrahydrofolate <=> 10-Formyltetrahydrofolate. Tetrahydrofolate + Formate + ATP <=> ADP + Orthophosphate + 10-Formyltetrahydrofolate (R00943, EC 6.3.4.3). Catalysed by formate--tetrahydrofolate ligase: EC1_00670.
- D-Ribulose 5-phosphate + Formaldehyde <=> D-arabino-Hex-3-ulose 6-phosphate (R05338, EC 4.1.2.43). Catalysed by 3-hexulose-6-phosphate synthase: EC1_08720.
- Sulfite <=> Hydrogen sulfide. Hydrogen sulfide + 6 Oxidized ferredoxin + 3 H2O <=> Sulfite + 6 Reduced ferredoxin + 6 H+ (R00859, EC 1.8.7.1). Catalysed by sulfite reductase (ferredoxin): EC1_05200.
- Acetaldehyde <=> Acetate. Acetaldehyde + NAD+ + H2O <=> Acetate + NADH + H+ (R00710, EC 1.2.1.3). Catalysed by aldehyde dehydrogenase (NAD+): EC1_04020.
- L-Glutamate <=> L-Glutamine. 2 L-Glutamate + NADP+ <=> L-Glutamine + 2-Oxoglutarate + NADPH + H+ (R00114, EC 1.4.1.13). Catalysed by glutamate synthase (NADPH) large chain: EC1_12740; glutamate synthase (NADPH) small chain: EC1_02130, EC1_12750.
- L-Glutamate <=> L-Glutamyl-tRNA(Glu). tRNA(Glu) + L-Glutamate + ATP <=> L-Glutamyl-tRNA(Glu) + Diphosphate + AMP (R05578, EC 6.1.1.17, 6.1.1.24). Catalysed by glutamyl-tRNA synthetase: EC1_14990.
- 3-Phospho-D-glycerate <=> 3-Phosphonooxypyruvate. 3-Phospho-D-glycerate + NAD+ <=> 3-Phosphonooxypyruvate + NADH + H+ (R01513, EC 1.1.1.95). Catalysed by D-3-phosphoglycerate dehydrogenase / 2-oxoglutarate reductase: EC1_15880.
- D-Fructose 6-phosphate <=> D-Fructose 1,6-bisphosphate. Diphosphate + D-Fructose 6-phosphate <=> Orthophosphate + D-Fructose 1,6-bisphosphate (R00764, EC 2.7.1.90). Catalysed by diphosphate-dependent phosphofructokinase: EC1_05580.
- Hydrogen sulfide + O-Acetyl-L-serine <=> Acetate + L-Cysteine. O-Acetyl-L-serine + Hydrogen sulfide <=> L-Cysteine + Acetate (R00897, EC 2.5.1.47). Catalysed by cysteine synthase: EC1_16920.
- L-Serine <=> 5,10-Methylenetetrahydromethanopterin. L-Serine + 5,6,7,8-Tetrahydromethanopterin <=> 5,10-Methylenetetrahydromethanopterin + Glycine + H2O (R09099, EC 2.1.2.1). Catalysed by glycine hydroxymethyltransferase: EC1_07610.
- alpha-D-Glucose 6-phosphate <=> beta-D-Fructose 6-phosphate (R02740, EC 5.3.1.9). Catalysed by glucose-6-phosphate isomerase: EC1_01640; glucose-6-phosphate isomerase, archaeal: EC1_12320.
- Ammonia <=> L-Glutamine. ATP + L-Glutamate + Ammonia <=> ADP + Orthophosphate + L-Glutamine (R00253, EC 6.3.1.2). Catalysed by glutamine synthetase: EC1_02230, EC1_12670.
- 3'-Phosphoadenylyl sulfate <=> Adenylyl sulfate. 3'-Phosphoadenylyl sulfate + H2O <=> Adenylyl sulfate + Orthophosphate (R00508, EC 3.1.3.7). Catalysed by bifunctional oligoribonuclease and PAP phosphatase NrnA: EC1_14550.
- D-Glucose 1-phosphate <=> alpha-D-Glucose 6-phosphate (R00959, EC 5.4.2.2). Catalysed by phosphoglucomutase: EC1_09150.
- Butanoyl-CoA <=> Crotonoyl-CoA. Butanoyl-CoA + FAD <=> FADH2 + Crotonoyl-CoA (R01175, EC 1.3.8.1). Catalysed by butyryl-CoA dehydrogenase: EC1_11820.
- L-Homoserine <=> O-Phospho-L-homoserine. ATP + L-Homoserine <=> ADP + O-Phospho-L-homoserine (R01771, EC 2.7.1.39). Catalysed by homoserine kinase: EC1_19540.
- O-Phospho-L-homoserine <=> L-Threonine. O-Phospho-L-homoserine + H2O <=> L-Threonine + Orthophosphate (R01466, EC 4.2.3.1). Catalysed by threonine synthase: EC1_19520.
- N-Succinyl-LL-2,6-diaminoheptanedioate <=> LL-2,6-Diaminoheptanedioate. N-Succinyl-LL-2,6-diaminoheptanedioate + H2O <=> Succinate + LL-2,6-Diaminoheptanedioate (R02734, EC 3.5.1.18). Catalysed by succinyl-diaminopimelate desuccinylase: EC1_01090, EC1_13150.
- 2-Carboxy-2,5-dihydro-5-oxofuran-2-acetate <=> 2-Oxo-2,3-dihydrofuran-5-acetate. 2-Carboxy-2,5-dihydro-5-oxofuran-2-acetate <=> 2-Oxo-2,3-dihydrofuran-5-acetate + CO2 (R03470, EC 4.1.1.44). Catalysed by 4-carboxymuconolactone decarboxylase: EC1_05380, EC1_07830, EC1_09450.
- D-Allose 6-phosphate <=> D-Allulose 6-phosphate (R09030, EC 5.3.1.6). Catalysed by ribose 5-phosphate isomerase B: EC1_16730.
- O-Phospho-L-serine <=> 3-Phosphonooxypyruvate. O-Phospho-L-serine + 2-Oxoglutarate <=> 3-Phosphonooxypyruvate + L-Glutamate (R04173, EC 2.6.1.52). Catalysed by phosphoserine aminotransferase: EC1_15870.
- Chloroacetaldehyde <=> Chloroacetic acid. Chloroacetaldehyde + NAD+ + H2O <=> Chloroacetic acid + NADH + H+ (R05286, EC 1.2.1.3). Catalysed by aldehyde dehydrogenase (NAD+): EC1_04020.
- Chloroacetic acid <=> Glycolate. Chloroacetic acid + H2O <=> Glycolate + Hydrochloric acid (R05287, EC 3.8.1.2). Catalysed by 2-haloacid dehalogenase: EC1_02920, EC1_08590.
- trans-3-Chloroallyl aldehyde <=> trans-3-Chloroacrylic acid. trans-3-Chloroallyl aldehyde + H2O <=> trans-3-Chloroacrylic acid + 2 H+ (R05237, EC 1.2.1.3). Catalysed by aldehyde dehydrogenase (NAD+): EC1_04020.
- cis-3-Chloroallyl aldehyde <=> cis-3-Chloroacrylic acid. cis-3-Chloroallyl aldehyde + H2O <=> cis-3-Chloroacrylic acid + 2 H+ (R05238, EC 1.2.1.3). Catalysed by aldehyde dehydrogenase (NAD+): EC1_04020.
- Lactoyl-CoA <=> (S)-Lactate. Lactoyl-CoA + Acetate <=> (S)-Lactate + Acetyl-CoA (R05508, EC 2.8.3.1). Catalysed by propionate CoA-transferase: EC1_11870.

Name of this pathway: Microbial metabolism in diverse environments - Faecalitalea cylindroides
KEGG pathway euc01120
Class: Pathway map

Modules complete in this genome
- Phosphate acetyltransferase-acetate kinase pathway, acetyl-CoA => acetate (M00579)
